Path2Models BMID000000142153: Ubiquinone and other terpenoid-quinone biosynthesis
Organism: Felis catus
22 reactions and 14 genes.
The model assigns no subsystems; reactions are grouped by the KEGG pathway of their KEGG reaction, so a group may be only a fragment of its pathway. Arrows are two-way because the pipeline did not curate directions.

1. S-adenosyl-L-methionine:3-Polyprenyl-4,5-dihydroxylate 5-O-methyltransferase (MNXR60915_i), EC 2.1.1.114
   S-adenosyl-L-homocysteine + 3-Polyprenyl-4-hydroxy-5-methoxybenzoate <=> S-adenosyl-L-methionine + 3-Polyprenyl-4,5-dihydroxybenzoate  (intracellular)
   Genes: COQ3

2. S-adenosyl-L-methionine:3-hexaprenyl-4,5-dihydroxylate O-methyltransferase (MNXR15764_i), EC 2.1.1.114
   H(+) + S-adenosyl-L-homocysteine + 3-all-trans-hexaprenyl-4-hydroxy-5-methoxybenzoate <=> S-adenosyl-L-methionine + 3-all-trans-hexaprenyl-4,5-dihydroxybenzoate  (intracellular)
   Genes: COQ3

3. R08774 (MNXR60917_i), EC 2.1.1.201
   S-adenosyl-L-homocysteine + 2-Polyprenyl-3-methyl-6-methoxy-1,4-benzoquinone <=> S-adenosyl-L-methionine + 2-Polyprenyl-6-methoxy-1,4-benzoquinone  (intracellular)
   Genes: COQ5

4. R08773 (MNXR18374_i), EC 1.14.13.-
   H2O + 2-Polyprenyl-6-methoxy-1,4-benzoquinone <=> dioxygen + 2-Polyprenyl-6-methoxyphenol  (intracellular)
   Genes: COQ6

5. 4-Hydroxyphenylpyruvate:oxygen oxidoreductase (hydroxylating,decarboxylating) (MNXR120_i), EC 1.13.11.27
   CO(2) + homogentisate <=> 3-(4-hydroxyphenyl)pyruvate + dioxygen  (intracellular)
   Genes: HPD

6. L-tyrosine:2-oxoglutarate aminotransferase (MNXR32524_i), EC 2.6.1.1, 2.6.1.5, 2.6.1.57, 2.6.1.9
   2-oxoglutarate + L-tyrosine zwitterion <=> 3-(4-hydroxyphenyl)pyruvate + L-glutamate  (intracellular)
   Genes: TAT or GOT1 or GOT2 or 101100400 or IL4I1

7. R04982 (MNXR15863_i), EC 1.14.13.-
   H2O + 2-hexaprenyl-6-methoxy-1,4-benzoquinone <=> dioxygen + 2-hexaprenyl-6-methoxyphenol  (intracellular)
   Genes: COQ6

8. R08775 (MNXR60918_i), EC 1.14.13.-
   H2O + NADP(+) + 2-Polyprenyl-3-methyl-5-hydroxy-6-methoxy-1,4-benzoquinone <=> H(+) + dioxygen + NADPH + 2-Polyprenyl-3-methyl-6-methoxy-1,4-benzoquinone  (intracellular)
   Genes: COQ7

9. R04984 (MNXR59753_i), EC 1.14.13.-
   H(+) + H2O + NADP(+) + 2-Hexaprenyl-3-methyl-5-hydroxy-6-methoxy-1,4-benzoquinone <=> H(+) + dioxygen + NADPH + 2-Hexaprenyl-3-methyl-6-methoxy-1,4-benzoquinone  (intracellular)
   Genes: COQ7

10. R04983 (MNXR59752_i), EC 2.1.1.201
   H(+) + S-adenosyl-L-homocysteine + 2-Hexaprenyl-3-methyl-6-methoxy-1,4-benzoquinone <=> S-adenosyl-L-methionine + 2-hexaprenyl-6-methoxy-1,4-benzoquinone  (intracellular)
   Genes: COQ5

11. R08781 (MNXR60921_i), EC 2.1.1.114, 2.1.1.64
   S-adenosyl-L-homocysteine + Ubiquinone <=> S-adenosyl-L-methionine + 2-Polyprenyl-3-methyl-5-hydroxy-6-methoxy-1,4-benzoquinone  (intracellular)
   Genes: COQ3

12. S-adenosyl-L-methionine:2-hexaprenyl-3-methyl-5-hydroxy-6-methoxy-1,4-benzoquinone 3-O-methyltransferase (MNXR59338_i), EC 2.1.1.114
   Ubiquinone-6 + S-adenosyl-L-homocysteine <=> S-adenosyl-L-methionine + 2-Hexaprenyl-3-methyl-5-hydroxy-6-methoxy-1,4-benzoquinone  (intracellular)
   Genes: COQ3

13. S-adenosyl-L-methionine:2-nonaprenyl-3-methyl-5-hydroxy-6-methoxy-1,4-benzoquinone 3-O-methyltransferase (MNXR60376_i), EC 2.1.1.64
   H(+) + S-adenosyl-L-homocysteine + Ubiquinone-9 <=> S-adenosyl-L-methionine + 3-demethylubiquinone-9  (intracellular)
   Genes: COQ3

14. peptidyl-glutamate 4-carboxylase (2-methyl-3-phytyl-1,4-naphthoquinone-epoxidizing) (MNXR59796_i), EC 4.1.1.90
   H2O + 2,3-epoxyphylloquinone + Gla protein <=> CO(2) + phyllohydroquinone + dioxygen + Gla protein precursor  (intracellular)
   Genes: GGCX

15. NADH:phylloquinone oxidoreductase (MNXR56398_i), EC 1.6.5.2
   H(+) + NADH(2-) + Phylloquinone <=> phyllohydroquinone + NAD(+)  (intracellular)
   Genes: NQO1

16. NADH:menaquinone oxidoreductase (MNXR59431_i), EC 1.6.5.2
   H(+) + NADH(2-) + Menaquinone <=> NAD(+) + Menaquinol  (intracellular)
   Genes: NQO1

17. peptidyl-glutamate 4-carboxylase (menaquinone-epoxidizing) (MNXR61292_i), EC 4.1.1.90
   H2O + Gla protein + 2,3-Epoxymenaquinone <=> CO(2) + dioxygen + Menaquinol + Gla protein precursor  (intracellular)
   Genes: GGCX

18. menaquinone:oxidized-dithiothreitol oxidoreductase (MNXR61293_i), EC 1.1.4.1
   H2O + (4R,5R)-1,2-dithiane-4,5-diol + Menaquinone <=> L-1,4-dithiothreitol + 2,3-Epoxymenaquinone  (intracellular)
   Genes: VKORC1

19. 2-methyl-3-phytyl-1,4-naphthoquinone:oxidized-dithiothreitol oxidoreductase (MNXR59488_i), EC 1.1.4.1
   Phylloquinone + H2O + (4R,5R)-1,2-dithiane-4,5-diol <=> L-1,4-dithiothreitol + 2,3-epoxyphylloquinone  (intracellular)
   Genes: VKORC1

20. Polyisopentenylpyrolinate:4-hydroxybenzoate nonaprenyltransferase (MNXR59756_i), EC 2.5.1.-, 2.5.1.39
   H(+) + diphosphate(3-) + 4-Hydroxy-3-polyprenylbenzoate <=> 4-hydroxybenzoate + all-trans-Polyprenyl diphosphate  (intracellular)
   Genes: COQ2

21. R05616 (MNXR59898_i), EC 2.5.1.-, 2.5.1.39
   all-trans-Hexaprenyl diphosphate + 4-hydroxybenzoate <=> diphosphate(3-) + 3-hexaprenyl-4-hydroxybenzoate  (intracellular)
   Genes: COQ2

22. solanesyl-diphosphate:4-hydroxybenzoate nonaprenyltransferase (MNXR58354_i), EC 2.5.1.39
   H(+) + diphosphate(3-) + nonaprenyl-4-hydroxybenzoate <=> 4-hydroxybenzoate + Solanesyl diphosphate  (intracellular)
   Genes: COQ2